One subsystem of Carnobacterium_maltaromaticum_A40_bc84_testmultiplegenomes (TheMEMOLab/SalmonMicrobialGenomeAtlas_SMGA), a genome-scale metabolic model of Carnobacterium maltaromaticum: 65 reactions and 55 genes.

1. N-Acetyl-D-glucosamine(anhydrous)N-Acetylmuramyl-tripeptide amidase
   N-Acetyl-D-glucosamine(anhydrous)N-Acetylmuramyl-tripeptide + Water -> L-alanine-D-glutamate-meso-2,6-diaminoheptanedioate + N-Acetyl-D-glucosamine(anhydrous)N-Acetylmuramic acid  (cytosol)
   Genes: Carnobacterium_maltaromaticum_A40_bc84__testmultiplegenomes.RAST.CDS.3078 or Carnobacterium_maltaromaticum_A40_bc84__testmultiplegenomes.RAST.CDS.794 or Carnobacterium_maltaromaticum_A40_bc84__testmultiplegenomes.RAST.CDS.2058 or Carnobacterium_maltaromaticum_A40_bc84__testmultiplegenomes.RAST.CDS.3461 or Carnobacterium_maltaromaticum_A40_bc84__testmultiplegenomes.RAST.CDS.3628 or Carnobacterium_maltaromaticum_A40_bc84__testmultiplegenomes.RAST.CDS.997

2. anhydrous-N-Acetylmuramyl-tripeptide amidase
   1,6-anhydrous-N-Acetylmuramyl-tripeptide + Water -> L-alanine-D-glutamate-meso-2,6-diaminoheptanedioate + 1,6-anhydrous-N-Acetylmuramate  (cytosol)
   Genes: Carnobacterium_maltaromaticum_A40_bc84__testmultiplegenomes.RAST.CDS.2058 or Carnobacterium_maltaromaticum_A40_bc84__testmultiplegenomes.RAST.CDS.794 or Carnobacterium_maltaromaticum_A40_bc84__testmultiplegenomes.RAST.CDS.3078 or Carnobacterium_maltaromaticum_A40_bc84__testmultiplegenomes.RAST.CDS.997 or Carnobacterium_maltaromaticum_A40_bc84__testmultiplegenomes.RAST.CDS.3628 or Carnobacterium_maltaromaticum_A40_bc84__testmultiplegenomes.RAST.CDS.3461

3. 1,6-anhydrous-N-Acetylmuramate kinase
   1,6-anhydrous-N-Acetylmuramate + ATP + Water -> N-acetylmuramate 6-phosphate + ADP + proton  (cytosol)
   Genes: Carnobacterium_maltaromaticum_A40_bc84__testmultiplegenomes.RAST.CDS.782 or Carnobacterium_maltaromaticum_A40_bc84__testmultiplegenomes.RAST.CDS.783

4. N-acetylmuramate 6-phosphate hydrolase, EC 4.2.1.126
   N-acetylmuramate 6-phosphate + Water -> N-acetyl-D-glucosamine 6-phosphate(2-) + D-lactate  (cytosol)
   Genes: Carnobacterium_maltaromaticum_A40_bc84__testmultiplegenomes.RAST.CDS.774 or Carnobacterium_maltaromaticum_A40_bc84__testmultiplegenomes.RAST.CDS.773 or Carnobacterium_maltaromaticum_A40_bc84__testmultiplegenomes.RAST.CDS.828 or Carnobacterium_maltaromaticum_A40_bc84__testmultiplegenomes.RAST.CDS.827

5. anhydrous-N-Acetylmuramyl-tetrapeptide amidase
   1,6-anhydrous-N-Acetylmuramyl-tetrapeptide + Water -> L-alanine-D-glutamate-meso-2,6-diaminoheptanedioate-D-alanine + 1,6-anhydrous-N-Acetylmuramate  (cytosol)
   Genes: Carnobacterium_maltaromaticum_A40_bc84__testmultiplegenomes.RAST.CDS.997 or Carnobacterium_maltaromaticum_A40_bc84__testmultiplegenomes.RAST.CDS.3461 or Carnobacterium_maltaromaticum_A40_bc84__testmultiplegenomes.RAST.CDS.3628 or Carnobacterium_maltaromaticum_A40_bc84__testmultiplegenomes.RAST.CDS.794 or Carnobacterium_maltaromaticum_A40_bc84__testmultiplegenomes.RAST.CDS.2058 or Carnobacterium_maltaromaticum_A40_bc84__testmultiplegenomes.RAST.CDS.3078

6. CDP-glycerol polyglycerophosphate glycerophosphotransferase
   N-Acetyl-beta-D-mannosaminyl-1,4-N-acetyl-D- glucosaminyldiphosphoundecaprenol + 45 CDPglycerol <-> 45 CMP + 45 proton + Prenol-45n teichoic acid  (cytosol)
   Genes: Carnobacterium_maltaromaticum_A40_bc84__testmultiplegenomes.RAST.CDS.910

7. D-alanine-polyphosphoribitol ligase
   45 D-alanine + 45 ATP + Prenol-45n teichoic acid -> 45 AMP + 45 Water + 45 Diphosphate + Prenol-45n teichoic acid-alanine substituted  (cytosol)
   Genes: Carnobacterium_maltaromaticum_A40_bc84__testmultiplegenomes.RAST.CDS.2507 and Carnobacterium_maltaromaticum_A40_bc84__testmultiplegenomes.RAST.CDS.2504 and Carnobacterium_maltaromaticum_A40_bc84__testmultiplegenomes.RAST.CDS.2506

8. Polyglycerol-phosphate alpha-glucosyltransferase
   Prenol-45n teichoic acid + 45 UDPglucose <-> 45 proton + Prenol-45n teichoic acid-glucose substituted + 45 UDP  (cytosol)
   Genes: Carnobacterium_maltaromaticum_A40_bc84__testmultiplegenomes.RAST.CDS.18 or Carnobacterium_maltaromaticum_A40_bc84__testmultiplegenomes.RAST.CDS.19

9. Ethanolamine ammonia-lyase, EC 4.3.1.7
   Ethanolamine -> Acetaldehyde + Ammonium  (cytosol)
   Genes: (Carnobacterium_maltaromaticum_A40_bc84__testmultiplegenomes.RAST.CDS.523 or Carnobacterium_maltaromaticum_A40_bc84__testmultiplegenomes.RAST.CDS.524) or Carnobacterium_maltaromaticum_A40_bc84__testmultiplegenomes.RAST.CDS.522 or (Carnobacterium_maltaromaticum_A40_bc84__testmultiplegenomes.RAST.CDS.521 or Carnobacterium_maltaromaticum_A40_bc84__testmultiplegenomes.RAST.CDS.520)

10. glucosamine-1-phosphate N-acetyltransferase, EC 2.3.1.157, 2.3.1.4
   Acetyl-CoA + D-Glucosamine 1-phosphate -> N-Acetyl-D-glucosamine 1-phosphate + Coenzyme A + proton  (cytosol)
   Genes: (Carnobacterium_maltaromaticum_A40_bc84__testmultiplegenomes.RAST.CDS.544 or Carnobacterium_maltaromaticum_A40_bc84__testmultiplegenomes.RAST.CDS.545) and (Carnobacterium_maltaromaticum_A40_bc84__testmultiplegenomes.RAST.CDS.544 or Carnobacterium_maltaromaticum_A40_bc84__testmultiplegenomes.RAST.CDS.545)

11. glutamine synthetase (uaaAgld), EC 6.3.1.2
   ATP + Ammonium + Undecaprenyl-diphospho-N-acetylmuramoyl-(N-acetylglucosamine)-L-alanyl-D-glutamyl-L-lysyl-D-alanyl-D-alanine -> ADP + proton + hydrogenphosphate + Undecaprenyl-diphospho-N-acetylmuramoyl-(N-acetylglucosamine)-L-alanyl-D-glutaminyl-L-lysyl-D-alanyl-D-alanine  (cytosol)
   Genes: Carnobacterium_maltaromaticum_A40_bc84__testmultiplegenomes.RAST.CDS.2329

12. murein D,D-carboxypeptidase (murein5px4p) (periplasm)
   Water + two disacharide linked murein units, pentapeptide crosslinked tetrapeptide (A2pm->D-ala) (middle of chain) <-> D-alanine + two disacharide linked murein units, tetrapeptide corsslinked tetrapeptide (A2pm->D-ala) (middle of chain)  (cytosol)
   Genes: Carnobacterium_maltaromaticum_A40_bc84__testmultiplegenomes.RAST.CDS.926 or Carnobacterium_maltaromaticum_A40_bc84__testmultiplegenomes.RAST.CDS.27 or Carnobacterium_maltaromaticum_A40_bc84__testmultiplegenomes.RAST.CDS.995 or Carnobacterium_maltaromaticum_A40_bc84__testmultiplegenomes.RAST.CDS.253

13. murein D,D-carboxypeptidase (murein5p4p) (periplasm)
   Water + two linked disacharide pentapeptide and tetrapeptide murein units (uncrosslinked, middle of chain) <-> D-alanine + two linked disacharide tetrapeptide murein units (uncrosslinked, middle of chain)  (cytosol)
   Genes: Carnobacterium_maltaromaticum_A40_bc84__testmultiplegenomes.RAST.CDS.926 or Carnobacterium_maltaromaticum_A40_bc84__testmultiplegenomes.RAST.CDS.27 or Carnobacterium_maltaromaticum_A40_bc84__testmultiplegenomes.RAST.CDS.995 or Carnobacterium_maltaromaticum_A40_bc84__testmultiplegenomes.RAST.CDS.253

14. Myristoyl-lipoteichoic acid synthesis n=24 unlinked D-alanine substituted
   24 D-alanine + 24 ATP + Myristoyllipoteichoic acid (n=24), linked, unsubstituted -> 24 AMP + 24 Water + Myristoyllipoteichoic acid (n=24), linked, D-alanine substituted + 24 Diphosphate  (cytosol)
   Genes: Carnobacterium_maltaromaticum_A40_bc84__testmultiplegenomes.RAST.CDS.2504

15. Palmitoyl-lipoteichoic acid synthesis n=24 unlinked D-alanine substituted
   24 D-alanine + 24 ATP + Palmitoyllipoteichoic acid (n=24), linked, unsubstituted -> 24 AMP + 24 Water + Palmitoyllipoteichoic acid (n=24), linked, D-alanine substituted + 24 Diphosphate  (cytosol)
   Genes: Carnobacterium_maltaromaticum_A40_bc84__testmultiplegenomes.RAST.CDS.2504

16. Stearoyl-lipoteichoic acid synthesis n=24 unlinked D-alanine substituted
   24 D-alanine + 24 ATP + Stearoyllipoteichoic acid (n=24), linked, unsubstituted -> 24 AMP + 24 Water + 24 Diphosphate + Stearoyllipoteichoic acid (n=24), linked, D-alanine substituted  (cytosol)
   Genes: Carnobacterium_maltaromaticum_A40_bc84__testmultiplegenomes.RAST.CDS.2504

17. Anteisopentadecanoyl-lipoteichoic acid synthesis n=24 unlinked D-alanine substituted
   Anteisopentadecanoyllipoteichoic acid (n=24), linked, unsubstituted + 24 D-alanine + 24 ATP -> Anteisopentadecanoyllipoteichoic acid (n=24), linked, D-alanine substituted + 24 AMP + 24 Water + 24 Diphosphate  (cytosol)
   Genes: Carnobacterium_maltaromaticum_A40_bc84__testmultiplegenomes.RAST.CDS.2504

18. Anteisoheptadecanoyl-lipoteichoic acid synthesis n=24 unlinked D-alanine substituted
   Anteisoheptadecanoyllipoteichoic acid (n=24), linked, unsubstituted + 24 D-alanine + 24 ATP -> Anteisoheptadecanoyllipoteichoic acid (n=24), linked, D-alanine substituted + 24 AMP + 24 Water + 24 Diphosphate  (cytosol)
   Genes: Carnobacterium_maltaromaticum_A40_bc84__testmultiplegenomes.RAST.CDS.2504

19. Isotetradecanoyl-lipoteichoic acid synthesis n=24 unlinked D-alanine substituted
   24 D-alanine + 24 ATP + Isotetradecanoyllipoteichoic acid (n=24), linked, unsubstituted -> 24 AMP + 24 Water + Isotetradecanoyllipoteichoic acid (n=24), linked, D-alanine substituted + 24 Diphosphate  (cytosol)
   Genes: Carnobacterium_maltaromaticum_A40_bc84__testmultiplegenomes.RAST.CDS.2504

20. Isopentadecanoyl-lipoteichoic acid synthesis n=24 unlinked D-alanine substituted
   24 D-alanine + 24 ATP + Isopentadecanoyllipoteichoic acid (n=24), linked, unsubstituted -> 24 AMP + 24 Water + Isopentadecanoyllipoteichoic acid (n=24), linked, D-alanine substituted + 24 Diphosphate  (cytosol)
   Genes: Carnobacterium_maltaromaticum_A40_bc84__testmultiplegenomes.RAST.CDS.2504

21. Isohexadecanoyl-lipoteichoic acid synthesis n=24 unlinked D-alanine substituted
   24 D-alanine + 24 ATP + Isohexadecanoyllipoteichoic acid (n=24), linked, unsubstituted -> 24 AMP + 24 Water + Isohexadecanoyllipoteichoic acid (n=24), linked, D-alanine substituted + 24 Diphosphate  (cytosol)
   Genes: Carnobacterium_maltaromaticum_A40_bc84__testmultiplegenomes.RAST.CDS.2504

22. Isoheptadecanoyl-lipoteichoic acid synthesis n=24 unlinked D-alanine substituted
   24 D-alanine + 24 ATP + Isoheptadecanoyllipoteichoic acid (n=24), linked, unsubstituted -> 24 AMP + 24 Water + Isoheptadecanoyllipoteichoic acid (n=24), linked, D-alanine substituted + 24 Diphosphate  (cytosol)
   Genes: Carnobacterium_maltaromaticum_A40_bc84__testmultiplegenomes.RAST.CDS.2504

23. murein D,D-endopeptidase (murein4px4px4p) (periplasm)
   Water + three disacharide linked murein units (tetrapeptide crosslinked tetrapeptide (A2pm->D-ala) & tetrapeptide corsslinked tetrapepti... <Preview truncated at 128 characters> <-> three disacharide linked murein units (tetrapeptide crosslinked tetrapeptide (A2pm->D-ala), one uncrosslinked tetrapaptide) (mid... <Preview truncated at 128 characters>  (cytosol)
   Genes: Carnobacterium_maltaromaticum_A40_bc84__testmultiplegenomes.RAST.CDS.253 or Carnobacterium_maltaromaticum_A40_bc84__testmultiplegenomes.RAST.CDS.995 or Carnobacterium_maltaromaticum_A40_bc84__testmultiplegenomes.RAST.CDS.27 or Carnobacterium_maltaromaticum_A40_bc84__testmultiplegenomes.RAST.CDS.926

24. phosphoglucosamine mutase, EC 5.4.2.10
   D-Glucosamine 1-phosphate <-> D-Glucosamine 6-phosphate  (cytosol)
   Genes: Carnobacterium_maltaromaticum_A40_bc84__testmultiplegenomes.RAST.CDS.3005 or Carnobacterium_maltaromaticum_A40_bc84__testmultiplegenomes.RAST.CDS.748 or Carnobacterium_maltaromaticum_A40_bc84__testmultiplegenomes.RAST.CDS.3004

25. DTDP-4-Dehydrorhamnose 3, 5-Epimerase, EC 5.1.3.13
   dTDP-4-dehydro-6-deoxy-alpha-D-glucose(2-) -> dTDP-4-dehydro-6-deoxy-L-mannose(2-)  (cytosol)
   Genes: Carnobacterium_maltaromaticum_A40_bc84__testmultiplegenomes.RAST.CDS.3066

26. dTDP-6-deoxy-L-mannose:NADP+ 4-oxidoreductase
   GDP-L-rhamnose + Nicotinamide adenine dinucleotide phosphate <-> GDP-4-oxo-L-rhamnose + proton + Nicotinamide adenine dinucleotide phosphate - reduced  (cytosol)
   Genes: Carnobacterium_maltaromaticum_A40_bc84__testmultiplegenomes.RAST.CDS.3064

27. myristoyl-lipoteichoic acid synthesis (n=24), linked, unsubstituted
   24 CDPglycerol + Diglucosyl-1,2 dimyristoylglycerol <-> 24 CMP + 24 proton + Myristoyllipoteichoic acid (n=24), linked, unsubstituted  (cytosol)
   Genes: Carnobacterium_maltaromaticum_A40_bc84__testmultiplegenomes.RAST.CDS.910

28. Myristoyl-lipoteichoic acid synthesis n=24 linked glucose substituted
   Myristoyllipoteichoic acid (n=24), linked, unsubstituted + 24 UDPglucose <-> 24 proton + Myristoyllipoteichoic acid (n=24), linked, glucose substituted + 24 UDP  (cytosol)
   Genes: Carnobacterium_maltaromaticum_A40_bc84__testmultiplegenomes.RAST.CDS.18 or Carnobacterium_maltaromaticum_A40_bc84__testmultiplegenomes.RAST.CDS.19

29. myristoyl-lipoteichoic acid synthesis (n=24), linked, N-acetylglucosamine substituted
   Myristoyllipoteichoic acid (n=24), linked, unsubstituted + 24 UDP-N-acetyl-alpha-D-glucosamine(2-) <-> 24 proton + Myristoyllipoteichoic acid (n=24), linked, N-acetyl-D-glucosamine + 24 UDP  (cytosol)
   Genes: Carnobacterium_maltaromaticum_A40_bc84__testmultiplegenomes.RAST.CDS.3050

30. palmitoyl-lipoteichoic acid synthesis (n=24), linked, unsubstituted
   24 CDPglycerol + Diglucosyl-1,2 dipalmitoylglycerol <-> 24 CMP + 24 proton + Palmitoyllipoteichoic acid (n=24), linked, unsubstituted  (cytosol)
   Genes: Carnobacterium_maltaromaticum_A40_bc84__testmultiplegenomes.RAST.CDS.910

31. Palmitoyl-lipoteichoic acid synthesis n=24 linked glucose substituted
   Palmitoyllipoteichoic acid (n=24), linked, unsubstituted + 24 UDPglucose <-> 24 proton + Palmitoyllipoteichoic acid (n=24), linked, glucose substituted + 24 UDP  (cytosol)
   Genes: Carnobacterium_maltaromaticum_A40_bc84__testmultiplegenomes.RAST.CDS.19 or Carnobacterium_maltaromaticum_A40_bc84__testmultiplegenomes.RAST.CDS.18

32. palmitoyl-lipoteichoic acid synthesis (n=24), linked, N-acetylglucosamine substituted
   Palmitoyllipoteichoic acid (n=24), linked, unsubstituted + 24 UDP-N-acetyl-alpha-D-glucosamine(2-) <-> 24 proton + Palmitoyllipoteichoic acid (n=24), linked, N-acetyl-D-glucosamine + 24 UDP  (cytosol)
   Genes: Carnobacterium_maltaromaticum_A40_bc84__testmultiplegenomes.RAST.CDS.3050

33. stearoyl-lipoteichoic acid synthesis (n=24), linked, unsubstituted
   24 CDPglycerol + Diglucosyl-1,2 distearoylglycerol <-> 24 CMP + 24 proton + Stearoyllipoteichoic acid (n=24), linked, unsubstituted  (cytosol)
   Genes: Carnobacterium_maltaromaticum_A40_bc84__testmultiplegenomes.RAST.CDS.910

34. Stearoyl-lipoteichoic acsd synthesis n=24 linked glucose substituted
   Stearoyllipoteichoic acid (n=24), linked, unsubstituted + 24 UDPglucose <-> 24 proton + Stearoyllipoteichoic acid (n=24), linked, glucose substituted + 24 UDP  (cytosol)
   Genes: Carnobacterium_maltaromaticum_A40_bc84__testmultiplegenomes.RAST.CDS.19 or Carnobacterium_maltaromaticum_A40_bc84__testmultiplegenomes.RAST.CDS.18

35. stearoyl-lipoteichoic acid synthesis (n=24), linked, N-acetylglucosamine substituted
   Stearoyllipoteichoic acid (n=24), linked, unsubstituted + 24 UDP-N-acetyl-alpha-D-glucosamine(2-) <-> 24 proton + Stearoyllipoteichoic acid (n=24), linked, N-acetyl-D-glucosamine + 24 UDP  (cytosol)
   Genes: Carnobacterium_maltaromaticum_A40_bc84__testmultiplegenomes.RAST.CDS.3050

36. anteisopentadecanoyl-lipoteichoic acid synthesis (n=24), linked, unsubstituted
   24 CDPglycerol + Diglucosyl-1,2 dianteisopentadecanoylglycerol <-> Anteisopentadecanoyllipoteichoic acid (n=24), linked, unsubstituted + 24 CMP + 24 proton  (cytosol)
   Genes: Carnobacterium_maltaromaticum_A40_bc84__testmultiplegenomes.RAST.CDS.910

37. anteisopentadecanoyl-lipoteichoic acid synthesis (n=24), linked, N-acetylglucosamine substituted
   Anteisopentadecanoyllipoteichoic acid (n=24), linked, unsubstituted + 24 UDP-N-acetyl-alpha-D-glucosamine(2-) <-> Anteisopentadecanoyllipoteichoic acid (n=24), linked, N-acetyl-D-glucosamine + 24 proton + 24 UDP  (cytosol)
   Genes: Carnobacterium_maltaromaticum_A40_bc84__testmultiplegenomes.RAST.CDS.3050

38. anteisoheptadecanoyl-lipoteichoic acid synthesis (n=24), linked, unsubstituted
   24 CDPglycerol + Diglucosyl-1,2 dianteisoheptadecanoylglycerol <-> Anteisoheptadecanoyllipoteichoic acid (n=24), linked, unsubstituted + 24 CMP + 24 proton  (cytosol)
   Genes: Carnobacterium_maltaromaticum_A40_bc84__testmultiplegenomes.RAST.CDS.910

39. isotetradecanoyl-lipoteichoic acid synthesis (n=24), linked, unsubstituted
   24 CDPglycerol + Diglucosyl-1,2 diisotetradecanoylglycerol <-> 24 CMP + 24 proton + Isotetradecanoyllipoteichoic acid (n=24), linked, unsubstituted  (cytosol)
   Genes: Carnobacterium_maltaromaticum_A40_bc84__testmultiplegenomes.RAST.CDS.910

40. Isotetradecanoyl-lipoteichoic acid synthesis n=24 linked glucose substituted
   Isotetradecanoyllipoteichoic acid (n=24), linked, unsubstituted + 24 UDPglucose <-> 24 proton + Isotetradecanoyllipoteichoic acid (n=24), linked, glucose substituted + 24 UDP  (cytosol)
   Genes: Carnobacterium_maltaromaticum_A40_bc84__testmultiplegenomes.RAST.CDS.18 or Carnobacterium_maltaromaticum_A40_bc84__testmultiplegenomes.RAST.CDS.19

41. isotetradecanoyl-lipoteichoic acid synthesis (n=24), linked, N-acetylglucosamine substituted
   Isotetradecanoyllipoteichoic acid (n=24), linked, unsubstituted + 24 UDP-N-acetyl-alpha-D-glucosamine(2-) <-> 24 proton + Isotetradecanoyllipoteichoic acid (n=24), linked, N-acetyl-D-glucosamine + 24 UDP  (cytosol)
   Genes: Carnobacterium_maltaromaticum_A40_bc84__testmultiplegenomes.RAST.CDS.3050

42. isopentadecanoyl-lipoteichoic acid synthesis (n=24), linked, unsubstituted
   24 CDPglycerol + Diglucosyl-1,2 diisopentadecanoylglycerol <-> 24 CMP + 24 proton + Isopentadecanoyllipoteichoic acid (n=24), linked, unsubstituted  (cytosol)
   Genes: Carnobacterium_maltaromaticum_A40_bc84__testmultiplegenomes.RAST.CDS.910

43. isopentadecanoyl-lipoteichoic acid synthesis (n=24), linked, N-acetylglucosamine substituted
   Isopentadecanoyllipoteichoic acid (n=24), linked, unsubstituted + 24 UDP-N-acetyl-alpha-D-glucosamine(2-) <-> 24 proton + Isopentadecanoyllipoteichoic acid (n=24), linked, N-acetyl-D-glucosamine + 24 UDP  (cytosol)
   Genes: Carnobacterium_maltaromaticum_A40_bc84__testmultiplegenomes.RAST.CDS.3050

44. isohexadecanoyl-lipoteichoic acid synthesis (n=24), linked, unsubstituted
   24 CDPglycerol + Diglucosyl-1,2 diisohexadecanoylglycerol <-> 24 CMP + 24 proton + Isohexadecanoyllipoteichoic acid (n=24), linked, unsubstituted  (cytosol)
   Genes: Carnobacterium_maltaromaticum_A40_bc84__testmultiplegenomes.RAST.CDS.910

45. Isohexadecanoyl-lipoteichoic acid synthesis n=24 linked glucose substituted
   Isohexadecanoyllipoteichoic acid (n=24), linked, unsubstituted + 24 UDPglucose <-> 24 proton + Isohexadecanoyllipoteichoic acid (n=24), linked, glucose substituted + 24 UDP  (cytosol)
   Genes: Carnobacterium_maltaromaticum_A40_bc84__testmultiplegenomes.RAST.CDS.18 or Carnobacterium_maltaromaticum_A40_bc84__testmultiplegenomes.RAST.CDS.19

46. isohexadecanoyl-lipoteichoic acid synthesis (n=24), linked, N-acetylglucosamine substituted
   Isohexadecanoyllipoteichoic acid (n=24), linked, unsubstituted + 24 UDP-N-acetyl-alpha-D-glucosamine(2-) <-> 24 proton + Isohexadecanoyllipoteichoic acid (n=24), linked, N-acetyl-D-glucosamine + 24 UDP  (cytosol)
   Genes: Carnobacterium_maltaromaticum_A40_bc84__testmultiplegenomes.RAST.CDS.3050

47. isoheptadecanoyl-lipoteichoic acid synthesis (n=24), linked, unsubstituted
   24 CDPglycerol + Diglucosyl-1,2 diisoheptadecanoylglycerol <-> 24 CMP + 24 proton + Isoheptadecanoyllipoteichoic acid (n=24), linked, unsubstituted  (cytosol)
   Genes: Carnobacterium_maltaromaticum_A40_bc84__testmultiplegenomes.RAST.CDS.910

48. teichuronic acid n=45 unlinked GalNAc-GlcA repeated
   45 UDP-N-acetyl-D-galactosamine(2-) + 45 UDP-D-glucuronate <-> 45 proton + teichuronic acid (GlcA + GalNac, 45 repeating unit) + 45 UDP + 45 UMP  (cytosol)
   Genes: Carnobacterium_maltaromaticum_A40_bc84__testmultiplegenomes.RAST.CDS.3444 and Carnobacterium_maltaromaticum_A40_bc84__testmultiplegenomes.RAST.CDS.3446

49. UDP-N-acetylmuramoyl-L-alanyl-D-glutamyl-L-lysine:alanyl-D-alanine
   D-Alanyl-D-alanine + ATP + UDP-N-acetylmuramoyl-L-alanyl-gamma-D-glutamyl-L-lysine <-> ADP + proton + hydrogenphosphate + UDP-N-acetylmuramoyl-L-alanyl-gamma-D-glutamyl-L-lysyl-D-alanyl-D-alanine  (cytosol)
   Genes: Carnobacterium_maltaromaticum_A40_bc84__testmultiplegenomes.RAST.CDS.721

50. phospho-N-acetylmuramoyl-pentapeptide-transferase (gamma-glutamate), EC 2.7.8.13
   UDP-N-acetylmuramoyl-L-alanyl-gamma-D-glutamyl-L-lysyl-D-alanyl-D-alanine + Undecaprenyl phosphate -> Undecaprenyl-diphospho-N-acetylmuramoyl-L-alanyl-gamma-D-glutamyl-L-lysyl-D-alanyl-D-alanine + UMP  (cytosol)
   Genes: Carnobacterium_maltaromaticum_A40_bc84__testmultiplegenomes.RAST.CDS.1369

51. UDP-N-acetylglucosamine-N-acetylmuramyl-(pentapeptide)pyrophosphoryl-undecaprenol N-acetylglucosamine transferase, EC 2.4.1.227
   Undecaprenyl-diphospho-N-acetylmuramoyl-L-alanyl-gamma-D-glutamyl-L-lysyl-D-alanyl-D-alanine + UDP-N-acetyl-alpha-D-glucosamine(2-) -> proton + Undecaprenyl-diphospho-N-acetylmuramoyl-(N-acetylglucosamine)-L-alanyl-gamma-D-glutamyl-L-lysyl-D-alanyl-D-alanine + UDP  (cytosol)
   Genes: Carnobacterium_maltaromaticum_A40_bc84__testmultiplegenomes.RAST.CDS.1370

52. glutamine synthetase (uaaGgla), EC 6.3.1.2, 6.3.5.-
   ATP + Ammonium + Undecaprenyl-diphospho-N-acetylmuramoyl-(N-acetylglucosamine)-L-alanyl-gamma-D-glutamyl-L-lysyl-D-alanyl-D-alanine -> ADP + proton + hydrogenphosphate + Undecaprenyl-diphospho-N-acetylmuramoyl-(N-acetylglucosamine)-L-alanyl-D-isoglutaminyl-L-lysyl-D-alanyl-D-alanine  (cytosol)
   Genes: Carnobacterium_maltaromaticum_A40_bc84__testmultiplegenomes.RAST.CDS.2329

53. UDP-N-acetylenolpyruvoylglucosamine reductase, EC 1.3.1.98
   proton + Nicotinamide adenine dinucleotide phosphate - reduced + UDP-N-acetyl-3-O-(1-carboxyvinyl)-D-glucosamine -> Nicotinamide adenine dinucleotide phosphate + UDP-N-acetylmuramate  (cytosol)
   Genes: Carnobacterium_maltaromaticum_A40_bc84__testmultiplegenomes.RAST.CDS.3669

54. UDP-N-acetylmuramoyl-L-alanine synthetase, EC 6.3.2.8
   L-alanine + ATP + UDP-N-acetylmuramate -> ADP + proton + hydrogenphosphate + UDP-N-acetylmuramoyl-L-alanine  (cytosol)
   Genes: Carnobacterium_maltaromaticum_A40_bc84__testmultiplegenomes.RAST.CDS.1307

55. UDP-N-acetylmuramoyl-L-alanyl-D-glutamate synthetase, EC 6.3.2.9
   ATP + D-Glutamate + UDP-N-acetylmuramoyl-L-alanine -> ADP + proton + hydrogenphosphate + UDP-N-acetylmuramoyl-L-alanyl-D-glutamate  (cytosol)

56. UDP-N-acetylmuramoyl-L-alanyl-D-glutamyl-meso-2,6-diaminopimelate synthetase, EC 6.3.2.13
   meso-2,6-Diaminoheptanedioate + ATP + UDP-N-acetylmuramoyl-L-alanyl-D-glutamate -> ADP + proton + hydrogenphosphate + UDP-N-acetylmuramoyl-L-alanyl-D-gamma-glutamyl-meso-2,6-diaminopimelate  (cytosol)
   Genes: Carnobacterium_maltaromaticum_A40_bc84__testmultiplegenomes.RAST.CDS.249 or Carnobacterium_maltaromaticum_A40_bc84__testmultiplegenomes.RAST.CDS.1368

57. UDP-N-acetylmuramoyl-L-alanyl-D-glutamyl-meso-2,6-diaminopimeloyl-D-alanyl-D-alanine synthetase, EC 6.3.2.10
   D-Alanyl-D-alanine + ATP + UDP-N-acetylmuramoyl-L-alanyl-D-gamma-glutamyl-meso-2,6-diaminopimelate -> ADP + proton + hydrogenphosphate + UDP-N-acetylmuramoyl-L-alanyl-D-glutamyl-meso-2,6-diaminopimeloyl-D-alanyl-D-alanine  (cytosol)
   Genes: Carnobacterium_maltaromaticum_A40_bc84__testmultiplegenomes.RAST.CDS.721

58. phospho-N-acetylmuramoyl-pentapeptide-transferase (meso-2,6-diaminopimelate), EC 2.7.8.13
   Undecaprenyl phosphate + UDP-N-acetylmuramoyl-L-alanyl-D-glutamyl-meso-2,6-diaminopimeloyl-D-alanyl-D-alanine -> Undecaprenyl-diphospho-N-acetylmuramoyl-L-alanyl-D-glutamyl-meso-2,6-diaminopimeloyl-D-alanyl-D-alanine + UMP  (cytosol)
   Genes: Carnobacterium_maltaromaticum_A40_bc84__testmultiplegenomes.RAST.CDS.1369

59. UDP-N-acetylglucosamine-N-acetylmuramyl-(pentapeptide)pyrophosphoryl-undecaprenol N-acetylglucosamine transferase, EC 2.4.1.227
   UDP-N-acetyl-alpha-D-glucosamine(2-) + Undecaprenyl-diphospho-N-acetylmuramoyl-L-alanyl-D-glutamyl-meso-2,6-diaminopimeloyl-D-alanyl-D-alanine -> proton + Undecaprenyl-diphospho-N-acetylmuramoyl-(N-acetylglucosamine)-L-ala-D-glu-meso-2,6-diaminopimeloyl-D-ala-D-ala + UDP  (cytosol)
   Genes: Carnobacterium_maltaromaticum_A40_bc84__testmultiplegenomes.RAST.CDS.1370

60. glutamine synthetase (uaagmda), EC 6.3.1.2
   ATP + Ammonium + Undecaprenyl-diphospho-N-acetylmuramoyl-(N-acetylglucosamine)-L-ala-D-glu-meso-2,6-diaminopimeloyl-D-ala-D-ala -> ADP + proton + hydrogenphosphate + Undecaprenyl-diphospho-N-acetylmuramoyl-(N-acetylglucosamine)-L-alanyl-D-glutaminyl-meso-2,6-diaminopimeloyl-D-alanyl-D-alanine  (cytosol)
   Genes: Carnobacterium_maltaromaticum_A40_bc84__testmultiplegenomes.RAST.CDS.2329

61. Peptidoglycan subunit synthesis
   Peptidoglycan polymer (n-1 subunits) + proton + Undecaprenyl-diphospho-N-acetylmuramoyl-(N-acetylglucosamine)-L-ala-D-glu-meso-2,6-diaminopimeloyl-D-ala-D-ala -> Peptidoglycan polymer (n subunits) + Carbon dioxide + Undecaprenyl diphosphate  (cytosol)
   Genes: Carnobacterium_maltaromaticum_A40_bc84__testmultiplegenomes.RAST.CDS.1802 or Carnobacterium_maltaromaticum_A40_bc84__testmultiplegenomes.RAST.CDS.1281 or Carnobacterium_maltaromaticum_A40_bc84__testmultiplegenomes.RAST.CDS.1801 or Carnobacterium_maltaromaticum_A40_bc84__testmultiplegenomes.RAST.CDS.2481 or Carnobacterium_maltaromaticum_A40_bc84__testmultiplegenomes.RAST.CDS.2482

62. undecaprenyl-diphosphatase
   Water + Undecaprenyl diphosphate -> proton + hydrogenphosphate + Undecaprenyl phosphate  (cytosol)
   Genes: Carnobacterium_maltaromaticum_A40_bc84__testmultiplegenomes.RAST.CDS.833

63. UDP-N-acetylglucosamine:undecaprenylphosphate N-acetylglucosamine -1-phosphate transferase
   UDP-N-acetyl-alpha-D-glucosamine(2-) + Undecaprenyl phosphate -> UMP + Undecaprenyl diphospho N-acetyl-glucosamine  (cytosol)
   Genes: Carnobacterium_maltaromaticum_A40_bc84__testmultiplegenomes.RAST.CDS.3050

64. UDP-N-acetylmuramoyl-L-alanyl-D-gamma-glutamyl-meso-2,6-diaminopimelate-D-alanine L,D-carboxypeptidase
   Water + UDP-N-acetylmuramoyl-L-alanyl-D-gamma-glutamyl-meso-2,6-diaminopimelate-D-alanine -> D-alanine + UDP-N-acetylmuramoyl-L-alanyl-D-gamma-glutamyl-meso-2,6-diaminopimelate  (cytosol)
   Genes: Carnobacterium_maltaromaticum_A40_bc84__testmultiplegenomes.RAST.CDS.2076 or Carnobacterium_maltaromaticum_A40_bc84__testmultiplegenomes.RAST.CDS.1903

65. URFGTT, EC 2.1.1.163, 2.1.1.201
   2-Octaprenyl-6-methoxy-1,4-benzoquinone + S-Adenosyl-L-methionine -> 2-Octaprenyl-3-methyl-6-methoxy-1,4-benzoquinone + S-Adenosyl-L-homocysteine + proton  (cytosol)
   Genes: Carnobacterium_maltaromaticum_A40_bc84__testmultiplegenomes.RAST.CDS.681 or Carnobacterium_maltaromaticum_A40_bc84__testmultiplegenomes.RAST.CDS.680

Subsystem: Cell wall biosynthesis